Reactions with no subsystem in an organism or community that the file does not name (part 1 of 3)
Subsystem of Generated from BioCyc Pathway/Genome Database (bioasp/shogen), a genome-scale metabolic model of an organism or community that the file does not name. It holds 642 reactions.

1. Enterobacter ribonuclease (RXN0-6381)
   an mRNA: => a single-stranded RNA: + a single-stranded RNA:  (CCO-CYTOSOL)

2. 2.7.7.8-RXN (_2.7.7.8-RXN)
   a single-stranded RNA: + phosphate: HO4P <=> a single-stranded RNA: + a nucleoside diphosphate:  (CCO-CYTOSOL)

3. TRNA-NUCLEOTIDYLTRANSFERASE-RXN
   a double-stranded RNA: + phosphate: HO4P <=> a double-stranded RNA: + a nucleoside diphosphate:  (CCO-CYTOSOL)

4. Pleospora RNase (RXN0-4701)
   a double-stranded RNA: + H2O: H2O <=> a 3'-phosphomononucleotide: + a 3' phosphooligonucleotide:  (CCO-CYTOSOL)

5. RXN0-5361
   a double-stranded RNA: <=> 2',3' -cyclic nucleotide phosphate: + a 3' phosphooligonucleotide:  (CCO-CYTOSOL)

6. DNA-DIRECTED-RNA-POLYMERASE-RXN
   a nucleoside triphosphate: + a double-stranded RNA: <=> diphosphate: HO7P2 + a double-stranded RNA:  (CCO-CYTOSOL)

7. THIFAMP-RXN
   ThiS protein: + ATP: C10H12N5O13P3 <=> ThiS-COAMP: + diphosphate: HO7P2  (CCO-CYTOSOL)

8. RXN0-6531
   protein chain elongation factor EF-P: + (R)-beta-lysine: C6H15N2O2 + ATP: C10H12N5O13P3 <=> protein chain elongation factor EF-P, beta-lysyl-Lys34: + AMP: C10H12N5O7P + diphosphate: HO7P2  (CCO-CYTOSOL)

9. lipoate--GcvH protein ligase (RXN0-1141)
   H+: H + an apo glycine-cleavage complex H protein: + ATP: C10H12N5O13P3 + (R)-lipoate: C8H13O2S2 <=> AMP: C10H12N5O7P + diphosphate: HO7P2 + a [glycine-cleavage complex H protein] N6-lipoyl-L-lysine:  (CCO-CYTOSOL)

10. THIFIS-RXN
   ThiS-COAMP: + L-cysteine: C3H7NO2S <=> ThiS-COSH: + L-alanine: C3H7NO2 + AMP: C10H12N5O7P  (CCO-CYTOSOL)

11. RXN0-1139
   ATP: C10H12N5O13P3 + AceF: + (R)-lipoate: C8H13O2S2 <=> AMP: C10H12N5O7P + diphosphate: HO7P2 + AceF-lipoate:  (CCO-CYTOSOL)

12. RXN0-1130
   AceF: + lipoyl-ACP: <=> AceF-lipoate: + a holo-[acyl-carrier protein]:  (CCO-CYTOSOL)

13. 3.1.4.14-RXN (_3.1.4.14-RXN)
   H2O: H2O + a holo-[acyl-carrier protein]: => an apo-[acp]: + 4'-phosphopantetheine: C11H21N2O7PS  (CCO-CYTOSOL)

14. acyl-[acyl-carrier-protein] synthetase  (n-C8:0) (RXN-5741)
   octanoate: C8H15O2 + a holo-[acyl-carrier protein]: + ATP: C10H12N5O13P3 => an octanoyl-[acp]: + AMP: C10H12N5O7P + diphosphate: HO7P2  (CCO-CYTOSOL)

15. RXN0-6999
   a protein chain elongation factor EF-P-L-lysine: + (R)-beta-lysine: C6H15N2O2 + ATP: C10H12N5O13P3 <=> [a protein chain elongation factor EF-P]-beta-L-lysine34: + AMP: C10H12N5O7P + diphosphate: HO7P2  (CCO-CYTOSOL)

16. RXN0-6442
   EntB isochorismatase / aryl-carrier protein: + 2,3-dihydroxybenzoate: C7H5O4 + ATP: C10H12N5O13P3 <=> aryl-EntB: + AMP: C10H12N5O7P + diphosphate: HO7P2  (CCO-CYTOSOL)

17. RXN0-1140
   ATP: C10H12N5O13P3 + SucB: + (R)-lipoate: C8H13O2S2 <=> AMP: C10H12N5O7P + diphosphate: HO7P2 + SucB-lipoate:  (CCO-CYTOSOL)

18. RXN0-6524
   RNase II poly-A substrate mRNA: <=> RNase II substrate with no poly-A tail: + AMP: C10H12N5O7P  (CCO-CYTOSOL)

19. adentylate kinase (GTP) (RXN-14074)
   GDP: C10H12N5O11P2 + ADP: C10H12N5O10P2 <=> GTP: C10H12N5O14P3 + AMP: C10H12N5O7P  (CCO-CYTOSOL)

20. RXN-11362
   a carboxy-adenylated small subunit of molybdopterin synthase: + L-cysteine: C3H7NO2S <=> a thiocarboxylated small subunit of molybdopterin synthase: + L-alanine: C3H7NO2 + AMP: C10H12N5O7P  (CCO-CYTOSOL)

21. RXN0-279
   3-sulfinoalanine: C3H6NO4S + H2O: H2O <=> H+: H + L-alanine: C3H7NO2 + sulfite: O3S  (CCO-CYTOSOL)

22. L-selenocysteine selenide-lyase (L-alanine-forming) (SELENOCYSTEINE-LYASE-RXN)
   a reduced electron acceptor: + selenocysteine: C3H6NO2Se <=> L-alanine: C3H7NO2 + selenide: Se + an oxidized electron acceptor: + H+: H  (CCO-CYTOSOL)

23. 7KAPSYN-RXN (_7KAPSYN-RXN)
   H+: H + L-alanine: C3H7NO2 + pimeloyl-CoA: C28H41N7O19P3S => CO2: CO2 + coenzyme A: C21H32N7O16P3S + 7-keto-8-aminopelargonate: C9H17NO3  (CCO-CYTOSOL)

24. DNA oxidative demethylase (RXN-12353)
   a methylated nucleobase within DNA: + oxygen: O2 + 2-oxoglutarate: C5H4O5 <=> H+: H + a nucleobase within DNA: + CO2: CO2 + formaldehyde: CH2O + succinate: C4H4O4  (CCO-CYTOSOL)

25. RXN0-1144
   2-oxoglutarate: C5H4O5 + SucB-lipoate: <=> SucB-S-succinyldihydrolipoate: + CO2: CO2  (CCO-CYTOSOL)

26. PYRUVATEDECARB-RXN
   H+: H + pyruvate: C3H3O3 + lipoamide: C8H15NOS2 <=> S-acetyldihydrolipoamide: C10H19NO2S2 + CO2: CO2  (CCO-CYTOSOL)

27. 1.1.1.264-RXN (_1.1.1.264-RXN)
   NAD(P)+: + L-idonate: C6H11O7 <=> NAD(P)H: + 5-dehydro-D-gluconate: C6H9O7 + H+: H  (CCO-CYTOSOL)

28. 2,5-diketo-D-gluconate reductase (RXN-12105)
   2,5-didehydro-D-gluconate: C6H7O7 + NAD(P)H: + H+: H <=> 2-keto-L-gulonate: C6H9O7 + NAD(P)+:  (CCO-CYTOSOL)

29. 2-dehydro-L-gulonate reductase (NADH) (RXN-12106)
   2-keto-L-gulonate: C6H9O7 + NAD(P)H: + H+: H <=> L-idonate: C6H11O7 + NAD(P)+:  (CCO-CYTOSOL)

30. L-idonate:NADP+ 2-oxidoreductase (YIAE2-RXN)
   H+: H + 2-keto-D-gluconate: C6H9O7 + NADPH: C21H26N7O17P3 <=> L-idonate: C6H11O7 + NADP+: C21H25N7O17P3  (CCO-CYTOSOL)

31. 3-OXOACYL-ACP-REDUCT-RXN (_3-OXOACYL-ACP-REDUCT-RXN)
   a (3R)-3-hydroxyacyl-[acyl-carrier protein]: + NADP+: C21H25N7O17P3 <=> a 3-oxoacyl-[acp]: + NADPH: C21H26N7O17P3 + H+: H  (CCO-CYTOSOL)

32. RXN0-5410
   H+: H + L-glyceraldehyde 3-phosphate: C3H5O6P + NADPH: C21H26N7O17P3 => sn-glycerol-3-phosphate: C3H7O6P + NADP+: C21H25N7O17P3  (CCO-CYTOSOL)

33. Glycerophosphodiester phosphodiesterase (Glycerophosphoglycerol) (RXN-14073)
   glycerophosphoglycerol: C6H14O8P + H2O: H2O <=> glycerol: C3H8O3 + sn-glycerol-3-phosphate: C3H7O6P + H+: H  (CCO-CYTOSOL)

34. alpha-glycerol phosphatase (GLYCEROL-1-PHOSPHATASE-RXN)
   glycerol 1-phosphate: C3H7O6P + H2O: H2O <=> glycerol: C3H8O3 + phosphate: HO4P  (CCO-CYTOSOL)

35. RXN0-3341
   regulator of RpoS: + phosphate: HO4P <=> RssB-P:  (CCO-CYTOSOL)

36. RXN0-6995
   RcsB-phosphorylated DNA-binding transcriptional activator: + phosphate: HO4P <=> RcsB-P-phosphate:  (CCO-CYTOSOL)

37. RXN0-6726
   a [protein] alpha-L-glutamate: + L-glutamate: C5H8NO4 + ATP: C10H12N5O13P3 <=> a [protein] alpha-L-glu-alpha-L-glu: + ADP: C10H12N5O10P2 + phosphate: HO4P  (CCO-CYTOSOL)

38. 3.1.21.3-RXN (_3.1.21.3-RXN)
   ATP: C10H12N5O13P3 + DNAn: <=> a double stranded DNA with 5'-terminal phosphate: + ADP: C10H12N5O10P2 + phosphate: HO4P  (CCO-CYTOSOL)

39. RXN0-5209
   H+: H + ATP: C10H12N5O13P3 + ADP: C10H12N5O10P2 => 5',5'''-diadenosine triphosphate: C20H24N10O16P3 + diphosphate: HO7P2  (CCO-CYTOSOL)

40. RXN0-5208
   H+: H + ATP: C10H12N5O13P3 + ATP: C10H12N5O13P3 <=> 5',5'''-diadenosine tetraphosphate: C20H24N10O19P4 + diphosphate: HO7P2  (CCO-CYTOSOL)

41. 3.6.1.41-RXN (_3.6.1.41-RXN)
   H2O: H2O + 5',5'''-diadenosine tetraphosphate: C20H24N10O19P4 => 2 H+: H + 2 ADP: C10H12N5O10P2  (CCO-CYTOSOL)

42. ATP:[isocitrate dehydrogenase (NADP+)] phosphotransferase (PHOSICITDEHASE-RXN)
   an isocitrate dehydrogenase: + ATP: C10H12N5O13P3 <=> ADP: C10H12N5O10P2 + a phosphorylated isocitrate dehydrogenase:  (CCO-CYTOSOL)

43. RXN0-4261
   a supercoiled duplex DNA: + ATP: C10H12N5O13P3 <=> a single stranded DNA: + ADP: C10H12N5O10P2 + phosphate: HO4P  (CCO-CYTOSOL)

44. 2.7.10.2-RXN (_2.7.10.2-RXN)
   ATP: C10H12N5O13P3 + a [protein]-L-tyrosine: <=> a protein-L-tyrosine phosphate: + ADP: C10H12N5O10P2 + H+: H  (CCO-CYTOSOL)

45. 5.99.1.3-RXN (_5.99.1.3-RXN)
   a double stranded DNA: + ATP: C10H12N5O13P3 <=> a negatively supercoiled DNA: + ADP: C10H12N5O10P2 + phosphate: HO4P  (CCO-CYTOSOL)

46. RXN0-5057
   alpha-Kdo-(2->4)-alpha-Kdo-(2->6)-lipid IVA: C84H148N2O37P2 + ADP-L-glycero-beta-D-manno-heptose: C17H25N5O16P2 <=> H+: H + heptosyl-Kdo2-lipid IVA: C91H160N2O43P2 + ADP: C10H12N5O10P2  (CCO-CYTOSOL)

47. RXN0-5291
   H+: H + thiamin diphosphate: C12H16N4O7P2S + ADP: C10H12N5O10P2 <=> adenosine thiamine triphosphate: C22H28N9O13P3S + phosphate: HO4P  (CCO-CYTOSOL)

48. 2.5.1.19-RXN (_2.5.1.19-RXN)
   shikimate-3-phosphate: C7H8O8P + phosphoenolpyruvate: C3H2O6P <=> 5-enolpyruvyl-shikimate-3-phosphate: C10H9O10P + phosphate: HO4P  (CCO-CYTOSOL)

49. RXN0-5184
   a 1,4-alpha-D-glucan: + phosphate: HO4P <=> a 1,4-alpha-D-glucan: + alpha-D-glucose 1-phosphate: C6H11O9P  (CCO-CYTOSOL)

50. RXN-10639
   alpha-D-glucose 1-phosphate: C6H11O9P => beta-D-glucose 1-phosphate: C6H11O9P  (CCO-CYTOSOL)

51. MALTODEXGLUCOSID-RXN
   a 1,4-alpha-D-glucan: + H2O: H2O => a 1,4-alpha-D-glucan: + alpha-D-glucose: C6H12O6  (CCO-CYTOSOL)

52. RXN0-5395
   nigerose: C12H22O11 + H2O: H2O <=> 2 alpha-D-glucose: C6H12O6  (CCO-CYTOSOL)

53. GSDEADENYLATION-RXN
   adenylyl-glutamine synthase: + phosphate: HO4P => a glutamine synthase: + ADP: C10H12N5O10P2  (CCO-CYTOSOL)

54. ATP:[L-glutamate:ammonia ligase (ADP-forming)] adenylyltransferase (GSADENYLATION-RXN)
   a glutamine synthase: + ATP: C10H12N5O13P3 => adenylyl-glutamine synthase: + diphosphate: HO7P2  (CCO-CYTOSOL)

55. DNA-DIRECTED-DNA-POLYMERASE-RXN
   a deoxyribonucleoside triphosphate: + DNAn: <=> diphosphate: HO7P2 + DNAn:  (CCO-CYTOSOL)

56. DNA joinase (DNA-LIGASE-NAD+-RXN)
   (deoxynucleotides)(m): + DNAn: + NAD+: C21H26N7O14P2 => (deoxynucleotides)(m): + beta-nicotinamide D-ribonucleotide: C11H14N2O8P + AMP: C10H12N5O7P  (CCO-CYTOSOL)

57. 2.7.7.1-RXN (_2.7.7.1-RXN)
   H+: H + beta-nicotinamide D-ribonucleotide: C11H14N2O8P + ATP: C10H12N5O13P3 => NAD+: C21H26N7O14P2 + diphosphate: HO7P2  (CCO-CYTOSOL)

58. RXN0-5375
   2 H+: H + methyl red: C15H14N3O2 + 2 NADH: C21H27N7O14P2 <=> anthranilate: C7H6NO2 + N,N'-dimethyl-p-phenylenediamine: C8H12N2 + 2 NAD+: C21H26N7O14P2  (CCO-CYTOSOL)

59. DTDPRHAMSYNTHMULTI-RXN
   dTDP-6-deoxy-beta-L-mannose: C16H24N2O15P2 + NAD+: C21H26N7O14P2 <=> dTDP-4-dehydro-6-deoxy-alpha-D-glucose: C16H22N2O15P2 + NADH: C21H27N7O14P2 + H+: H  (CCO-CYTOSOL)

60. 1.8.1.4-RXN (_1.8.1.4-RXN)
   a [lipoyl-carrier protein] N6-dihydrolipoyl-L-lysine: + NAD+: C21H26N7O14P2 <=> a [lipoyl-carrier protein] N6-lipoyl-L-lysine: + NADH: C21H27N7O14P2 + H+: H  (CCO-CYTOSOL)

61. R4-RXN
   an organic hydroperoxide: + NADH: C21H27N7O14P2 + H+: H => an alcohol: + H2O: H2O + NAD+: C21H26N7O14P2  (CCO-CYTOSOL)

62. 3.2.1.52-RXN (_3.2.1.52-RXN)
   an N-acetyl-beta-D-hexosaminide: + H2O: H2O <=> an N-acetyl-beta-D-hexosamine: C8H15NO6 + an alcohol:  (CCO-CYTOSOL)

63. ALR 1 (ALCOHOL-DEHYDROGENASE-NADPORNOP+-RXN)
   NADP+: C21H25N7O17P3 + an alcohol: <=> an aldehyde: + NADPH: C21H26N7O17P3 + H+: H  (CCO-CYTOSOL)

64. ADH (ALCOHOL-DEHYDROG-GENERIC-RXN)
   a primary alcohol: + NAD+: C21H26N7O14P2 <=> an aldehyde: + NADH: C21H27N7O14P2 + H+: H  (CCO-CYTOSOL)

65. 7-ALPHA-HYDROXYSTEROID-DEH-RXN (_7-ALPHA-HYDROXYSTEROID-DEH-RXN)
   NAD+: C21H26N7O14P2 + cholate: C24H39O5 <=> H+: H + NADH: C21H27N7O14P2 + 3alpha,12alpha-dihydroxy-7-oxo-5beta-cholan-24-oate: C24H37O5  (CCO-CYTOSOL)

66. R170-RXN
   NADH: C21H27N7O14P2 + Cu2+: Cu <=> H+: H + NAD+: C21H26N7O14P2 + Cu+: Cu  (CCO-CYTOSOL)

67. 2OXOGLUTARATEDEH-RXN (_2OXOGLUTARATEDEH-RXN)
   2-oxoglutarate: C5H4O5 + coenzyme A: C21H32N7O16P3S + NAD+: C21H26N7O14P2 => succinyl-CoA: C25H35N7O19P3S + CO2: CO2 + NADH: C21H27N7O14P2  (CCO-CYTOSOL)

68. RXN-8645
   2-hydroxyglutarate: C5H6O5 + NAD+: C21H26N7O14P2 <=> H+: H + 2-oxoglutarate: C5H4O5 + NADH: C21H27N7O14P2  (CCO-CYTOSOL)

69. NAD+-ferredoxin reductase (FERREDOXIN--NAD+-REDUCTASE-RXN)
   2 a reduced [2Fe-2S] ferredoxin: + NAD+: C21H26N7O14P2 + H+: H <=> 2 an oxidized [2Fe-2S] ferredoxin: + NADH: C21H27N7O14P2  (CCO-CYTOSOL)

70. NADH:trimethylamine-N-oxide oxidoreductase (TMAOREDUCT-RXN)
   trimethylamine N-oxide: C3H9NO + NADH: C21H27N7O14P2 + 2 H+: H => trimethylamine: C3H10N + NAD+: C21H26N7O14P2 + H2O: H2O  (CCO-CYTOSOL)

71. RXN0-6722
   a quinone: + NADH: C21H27N7O14P2 <=> NAD+: C21H26N7O14P2 + a semiquinone:  (CCO-CYTOSOL)

72. RXN0-5455
   3-hydroxypropionaldehyde: C3H6O2 + NAD+: C21H26N7O14P2 + H2O: H2O => 2 H+: H + 3-hydroxypropionate: C3H5O3 + NADH: C21H27N7O14P2  (CCO-CYTOSOL)

73. RXN0-2721
   NADH: C21H27N7O14P2 + oxidized flavorubredoxin: + 2 nitric oxide: NO => NAD+: C21H26N7O14P2 + reduced flavorubredoxin: + nitrous oxide: N2O + H2O: H2O  (CCO-CYTOSOL)

74. RXN0-307
   hybrid-cluster proteinox: + NADH: C21H27N7O14P2 <=> hybrid-cluster proteinred: + NAD+: C21H26N7O14P2  (CCO-CYTOSOL)

75. 3-ISOPROPYLMALDEHYDROG-RXN (_3-ISOPROPYLMALDEHYDROG-RXN)
   (2R,3S)-3-isopropylmalate: C7H10O5 + NAD+: C21H26N7O14P2 <=> (2S)-2-isopropyl-3-oxosuccinate: C7H8O5 + NADH: C21H27N7O14P2 + H+: H  (CCO-CYTOSOL)

76. RXN0-6730
   beta-D-galactose: C6H12O6 + NAD+: C21H26N7O14P2 <=> 3-keto-beta-D-galactose: C6H10O6 + NADH: C21H27N7O14P2 + H+: H  (CCO-CYTOSOL)

77. RXN0-4401
   NADH: C21H27N7O14P2 + H2O: H2O => 2 H+: H + NMNH: C11H15N2O8P + AMP: C10H12N5O7P  (CCO-CYTOSOL)

78. 2-hydroxyglutarate glyoxylate-lyase (CoA-propanoylating) (HYDGLUTSYN-RXN)
   propanoyl-CoA: C24H36N7O17P3S + H2O: H2O + glyoxylate: C2HO3 <=> 2-hydroxyglutarate: C5H6O5 + H+: H + coenzyme A: C21H32N7O16P3S  (CCO-CYTOSOL)

79. RXN0-6948
   L-methionine: C5H11NO2S + acetyl-CoA: C23H34N7O17P3S <=> N-alpha-acetyl-L-methionine: C7H12NO3S + coenzyme A: C21H32N7O16P3S + H+: H  (CCO-CYTOSOL)

80. 2.3.1.128-RXN (_2.3.1.128-RXN)
   a ribosomal protein-L-alanine: + acetyl-CoA: C23H34N7O17P3S <=> a ribosomal protein-N-acetyl-L-alanine: + coenzyme A: C21H32N7O16P3S  (CCO-CYTOSOL)

81. acetyl-CoA:beta-D-galactoside 6-acetyltransferase (GALACTOACETYLTRAN-RXN)
   a beta-D-galactoside: + acetyl-CoA: C23H34N7O17P3S <=> a 6-acetyl-beta-D-galactoside: + coenzyme A: C21H32N7O16P3S  (CCO-CYTOSOL)

82. Acetyl-CoA:maltose O-acetyltransferase (MALTACETYLTRAN-RXN)
   beta-maltose: C12H22O11 + acetyl-CoA: C23H34N7O17P3S <=> acetylmaltose: C14H24O12 + coenzyme A: C21H32N7O16P3S  (CCO-CYTOSOL)

83. ENTD-RXN
   coenzyme A: C21H32N7O16P3S + apo-serine activating enzyme: => adenosine 3',5'-bisphosphate: C10H11N5O10P2 + aryl carrier protein / L-seryl-AMP synthase:  (CCO-CYTOSOL)

84. 325-BISPHOSPHATE-NUCLEOTIDASE-RXN (_325-BISPHOSPHATE-NUCLEOTIDASE-RXN)
   adenosine 3',5'-bisphosphate: C10H11N5O10P2 + H2O: H2O => phosphate: HO4P + AMP: C10H12N5O7P  (CCO-CYTOSOL)

85. RXN0-5322
   BglG transcriptional antiterminator: + phosphate: HO4P <=> BglG-phosphate:  (CCO-CYTOSOL)

86. CHEBDEP-RXN
   CheB-Pasp: <=> phosphate: HO4P + CheB:  (CCO-CYTOSOL)

87. RXN0-6547
   CheA(L) sensory histidine kinase - phosphorylated: + CheB: => CheA: + CheB-Pasp:  (CCO-CYTOSOL)

88. RXN0-6542
   ATP: C10H12N5O13P3 + CheA: => ADP: C10H12N5O10P2 + CheA(L) sensory histidine kinase - phosphorylated:  (CCO-CYTOSOL)

89. RXN0-6546
   CheA(L) sensory histidine kinase - phosphorylated: + chemotaxis regulator transmitting signal to flagellar motor component: => CheA: + CheY-Pasp:  (CCO-CYTOSOL)

90. CHEYDEPHOS-RXN
   H2O: H2O + CheY-Pasp: => phosphate: HO4P + chemotaxis regulator transmitting signal to flagellar motor component:  (CCO-CYTOSOL)

91. RXN0-6445
   CheY-acetylated: <=> chemotaxis regulator transmitting signal to flagellar motor component:  (CCO-CYTOSOL)

92. Triphosphate phosphohydrolase (TRIPHOSPHATASE-RXN)
   H2O: H2O + PPPi: O10P3 <=> phosphate: HO4P + diphosphate: HO7P2  (CCO-CYTOSOL)

93. PNPase (PNP-RXN)
   a purine ribonucleoside: + phosphate: HO4P <=> a purine base: + alpha-D-ribose-1-phosphate: C5H9O8P  (CCO-CYTOSOL)

94. ribose 1-phosphokinase (RXN0-1402)
   alpha-D-ribose-1-phosphate: C5H9O8P + ATP: C10H12N5O13P3 => H+: H + alpha-D-ribose 1,5-bisphosphate: C5H8O11P2 + ADP: C10H12N5O10P2  (CCO-CYTOSOL)

95. RXN-8315
   H+: H + sulfite: O3S <=> bisulfite: HO3S  (CCO-CYTOSOL)

96. RXN0-6385
   a reduced thioredoxin: + thiosulfate: HO3S2 <=> an oxidized thioredoxin: + sulfite: O3S + hydrogen sulfide: H2S + H+: H  (CCO-CYTOSOL)

97. RXN0-6277
   d-biotin d-sulfoxide: C10H15N2O4S + a reduced thioredoxin: <=> biotin: C10H15N2O3S + an oxidized thioredoxin: + H2O: H2O  (CCO-CYTOSOL)

98. 1.8.4.12-RXN (_1.8.4.12-RXN)
   a [protein]-L-methionine: + an oxidized thioredoxin: + H2O: H2O <=> a protein-L-methionine-(R)-S-oxide: + a reduced thioredoxin:  (CCO-CYTOSOL)

99. RXN0-267
   a reduced thioredoxin: + hydrogen peroxide: H2O2 => an oxidized thioredoxin: + 2 H2O: H2O  (CCO-CYTOSOL)

100. MsrA (RXN-8668)
   a [protein]-L-methionine: + an oxidized thioredoxin: + H2O: H2O <=> a protein-L-methionine-(S)-S-oxide: + a reduced thioredoxin:  (CCO-CYTOSOL)

101. 1.8.4.8-RXN (_1.8.4.8-RXN)
   phosphoadenosine-5'-phosphosulfate: C10H11N5O13P2S + a reduced thioredoxin: => adenosine 3',5'-bisphosphate: C10H11N5O10P2 + sulfite: O3S + an oxidized thioredoxin: + 2 H+: H  (CCO-CYTOSOL)

102. RXN0-5383
   6 H+: H + lipid A-core: C162H285N2O89P4 + di-trans,octa-cis-undecaprenyl diphosphate: C55H89O7P2 <=> lipid A-core 1-diphosphate: C162H291N2O92P5 + di-trans,octa-cis-undecaprenyl phosphate: C55H89O4P  (CCO-CYTOSOL)

103. NADPH Quinone Reductase (Ubiquinone-8) (RXN0-271)
   NADPH: C21H26N7O17P3 + H+: H + an electron-transfer-related quinone: => NADP+: C21H25N7O17P3 + an electron-transfer-related quinol:  (CCO-CYTOSOL)

104. Adrenodoxin reductase (FLAVONADPREDUCT-RXN)
   an oxidized flavodoxin: C17H19N4O9P + NADPH: C21H26N7O17P3 + H+: H <=> a reduced flavodoxin: C17H21N4O9P + NADP+: C21H25N7O17P3  (CCO-CYTOSOL)

105. RXN0-1941
   ethyl-(2R)-methyl-(3S)-hydroxybutanoate: C7H14O3 + NADP+: C21H25N7O17P3 <=> ethyl-2-methylacetoacetate: C7H12O3 + NADPH: C21H26N7O17P3 + H+: H  (CCO-CYTOSOL)

106. 2-OCTAPRENYLPHENOL-HYDROX-RXN (_2-OCTAPRENYLPHENOL-HYDROX-RXN)
   2-octaprenylphenol: C46H70O + oxygen: O2 + NADPH: C21H26N7O17P3 + H+: H => 3-(all-trans-octaprenyl)benzene-1,2-diol: C46H70O2 + H2O: H2O + NADP+: C21H25N7O17P3  (CCO-CYTOSOL)

107. NADPH2:quinone reductase (QOR-RXN)
   NADPH: C21H26N7O17P3 + a quinone: <=> NADP+: C21H25N7O17P3 + a semiquinone:  (CCO-CYTOSOL)

108. RXN0-5141
   4-nitrobenzyl alcohol: C7H7NO3 + NADP+: C21H25N7O17P3 <=> 4-nitrobenzaldehyde: C7H5NO3 + NADPH: C21H26N7O17P3 + H+: H  (CCO-CYTOSOL)

109. PROLINE-MULTI
   H+: H + L-glutamate: C5H8NO4 + ATP: C10H12N5O13P3 + NADPH: C21H26N7O17P3 => ADP: C10H12N5O10P2 + L-glutamate gamma-semialdehyde: C5H9NO3 + NADP+: C21H25N7O17P3 + phosphate: HO4P  (CCO-CYTOSOL)

110. L-serine:NADP+ 3-oxidoreductase (RXN0-2201)
   L-serine: C3H7NO3 + NADP+: C21H25N7O17P3 <=> 2-aminomalonate-semialdehyde: C3H4NO3 + NADPH: C21H26N7O17P3 + 2 H+: H  (CCO-CYTOSOL)

111. 2-OCTAPRENYL-6-METHOXYPHENOL-HYDROX-RXN (_2-OCTAPRENYL-6-METHOXYPHENOL-HYDROX-RXN)
   2-methoxy-6-all-trans-octaprenylphenol: C47H72O2 + oxygen: O2 + NADPH: C21H26N7O17P3 + H+: H => 2-methoxy-6-all trans-octaprenyl-2-methoxy-1,4-benzoquinol: C47H72O3 + H2O: H2O + NADP+: C21H25N7O17P3  (CCO-CYTOSOL)

112. R303-RXN
   an oxidized nitroaromatic compound: + NADPH: C21H26N7O17P3 <=> a reduced nitroaromatic compound: + NADP+: C21H25N7O17P3  (CCO-CYTOSOL)

113. (R)-Acetoin:NAD+ oxidoreductase (ACETOINDEHYDROG-A-RXN)
   acetoin: C4H8O2 + NADP+: C21H25N7O17P3 <=> diacetyl: C4H6O2 + NADPH: C21H26N7O17P3 + H+: H  (CCO-CYTOSOL)

114. 1.1.1.271-RXN (_1.1.1.271-RXN)
   H+: H + NADPH: C21H26N7O17P3 + GDP-4-dehydro-6-deoxy-alpha-D-mannose: C16H21N5O15P2 => GDP-beta-L-fucose: C16H23N5O15P2 + NADP+: C21H25N7O17P3  (CCO-CYTOSOL)

115. RXN0-5387
   methyl-1,4-benzoquinone: C7H6O2 + NADPH: C21H26N7O17P3 + 3 H+: H <=> methyl-1,4-benzoquinol: C7H10O2 + NADP+: C21H25N7O17P3  (CCO-CYTOSOL)

116. RXN0-6511
   2-oxepin-2(3H)-ylideneacetyl-CoA: C29H38N7O18P3S + NADP+: C21H25N7O17P3 + 2 H2O: H2O => 3-oxo-5,6-dehydrosuberyl-CoA: C29H39N7O20P3S + NADPH: C21H26N7O17P3 + 2 H+: H  (CCO-CYTOSOL)

117. 1.1.1.215-RXN (_1.1.1.215-RXN)
   H+: H + 2-keto-D-gluconate: C6H9O7 + NADPH: C21H26N7O17P3 => NADP+: C21H25N7O17P3 + D-gluconate: C6H11O7  (CCO-CYTOSOL)

118. RXN0-7000
   [a protein chain elongation factor EF-P]-beta-L-lysine34: + oxygen: O2 + NADPH: C21H26N7O17P3 + H+: H <=> [a protein chain elongation factor EF-P]-beta-L-delta-hydroxyllysine34: + H2O: H2O + NADP+: C21H25N7O17P3  (CCO-CYTOSOL)

119. 2,4-dienoyl-CoA reductase (NADPH) (DIENOYLCOAREDUCT-RXN)
   trans-delta2-decenoyl-CoA: C31H48N7O17P3S + NADP+: C21H25N7O17P3 <=> H+: H + trans-delta2, cis-delta4-decadienoyl-CoA: C31H46N7O17P3S + NADPH: C21H26N7O17P3  (CCO-CYTOSOL)

120. 1.1.1.274-RXN (_1.1.1.274-RXN)
   H+: H + NADPH: C21H26N7O17P3 + 2,5-didehydro-D-gluconate: C6H7O7 => 2-keto-D-gluconate: C6H9O7 + NADP+: C21H25N7O17P3  (CCO-CYTOSOL)

121. Fe(II):NADP+ oxidoreductase (RXN0-6555)
   2 an Fe(III)-siderophore: + NADPH: C21H26N7O17P3 + H+: H => 2 Fe2+: Fe + 2 a siderophore: + NADP+: C21H25N7O17P3  (CCO-CYTOSOL)

122. 2-DEHYDROPANTOATE-REDUCT-RXN (_2-DEHYDROPANTOATE-REDUCT-RXN)
   H+: H + 2-dehydropantoate: C6H9O4 + NADPH: C21H26N7O17P3 => (R)-pantoate: C6H11O4 + NADP+: C21H25N7O17P3  (CCO-CYTOSOL)

123. RXN0-6941
   2 ferric (2,3-dihydroxybenzoylserine)3: + NADPH: C21H26N7O17P3 + H+: H => 2 Fe2+: Fe + 2 (2,3-dihydroxybenzoylserine)3: + NADP+: C21H25N7O17P3  (CCO-CYTOSOL)

124. RXN0-6944
   (2,3-dihydroxybenzoylserine)3: + 2 H2O: H2O <=> 3 N-(2,3-dihydroxybenzoyl)-L-serine: C10H10NO6  (CCO-CYTOSOL)

125. 1.1.1.283-RXN (_1.1.1.283-RXN)
   methylglyoxal: C3H4O2 + NADPH: C21H26N7O17P3 + H+: H => lactaldehyde: C3H6O2 + NADP+: C21H25N7O17P3  (CCO-CYTOSOL)

126. reduced-riboflavin:NADP+ oxidoreductase (NADPH-DEHYDROGENASE-FLAVIN-RXN)
   2 H+: H + riboflavin: C17H19N4O6 + NADPH: C21H26N7O17P3 => reduced riboflavin: C17H22N4O6 + NADP+: C21H25N7O17P3  (CCO-CYTOSOL)

127. reduced-riboflavin:NADP+ oxidoreductase (RXN-12445)
   reduced riboflavin: C17H22N4O6 + NAD(P)+: <=> riboflavin: C17H19N4O6 + NAD(P)H: + 2 H+: H  (CCO-CYTOSOL)

128. RXN0-3381
   2 NAD(P)H: + Cr6+: Cr + oxygen: O2 => 2 NAD(P)+: + Cr3+: Cr + hydrogen peroxide: H2O2  (CCO-CYTOSOL)

129. (S)-Malate:oxygen oxidoreductase (MALOX-RXN)
   (S)-malate: C4H4O5 + oxygen: O2 <=> oxaloacetate: C4H2O5 + hydrogen peroxide: H2O2  (CCO-CYTOSOL)

130. RXN-12863
   dehydroascorbate (bicyclic form): C6H8O7 + hydrogen peroxide: H2O2 => L-threonate: C4H7O5 + oxalate: C2O4 + 3 H+: H  (CCO-CYTOSOL)

131. 4-methylumbelliferyl sulfatase (ARYLSULFAT-RXN)
   H2O: H2O + a phenol sulfate: <=> a phenol: + sulfate: O4S + H+: H  (CCO-CYTOSOL)

132. RXN-11811
   ammonia: H3N + H+: H <=> ammonium: H4N  (CCO-CYTOSOL)

133. RXN0-5220
   OH-: HO + H+: H <=> H2O: H2O  (CCO-CYTOSOL)

134. TmcA (RXN0-5418)
   [elongator tRNAmet]-cytidine34: + ATP: C10H12N5O13P3 + acetyl-CoA: C23H34N7O17P3S + H2O: H2O => [elongator tRNAmet]-N4-acetylcytidine34: + ADP: C10H12N5O10P2 + phosphate: HO4P + coenzyme A: C21H32N7O16P3S  (CCO-CYTOSOL)

135. acetyl-CoA:alkane-alpha,omega-diamine N-acetyltransferase (DIAMACTRANS-RXN)
   an aliphatic alpha,omega-diamine: + acetyl-CoA: C23H34N7O17P3S <=> an aliphatic N-acetyl-diamine: + coenzyme A: C21H32N7O16P3S + H+: H  (CCO-CYTOSOL)

136. 2.3.1.118-RXN (_2.3.1.118-RXN)
   an N-hydroxy-arylamine: + acetyl-CoA: C23H34N7O17P3S <=> an N-acetoxyarylamine: + coenzyme A: C21H32N7O16P3S  (CCO-CYTOSOL)

137. RXN0-5065
   3,4-dihydroxyphenylacetyl-CoA: C29H38N7O19P3S + H2O: H2O <=> 3,4-dihydroxyphenylacetate: C8H7O4 + coenzyme A: C21H32N7O16P3S + H+: H  (CCO-CYTOSOL)

138. 2.1.1.72-RXN (_2.1.1.72-RXN)
   a DNA adenine: + S-adenosyl-L-methionine: C15H23N6O5S <=> S-adenosyl-L-homocysteine: C14H20N6O5S + a DNA 6-methylaminopurine: + H+: H  (CCO-CYTOSOL)

139. 2.1.1.61-RXN (_2.1.1.61-RXN)
   a tRNA: + S-adenosyl-L-methionine: C15H23N6O5S <=> S-adenosyl-L-homocysteine: C14H20N6O5S + tRNA containing 5-methylaminomethyl-2-thiouridylate:  (CCO-CYTOSOL)

140. RXN0-6366
   a protein: + S-adenosyl-L-methionine: C15H23N6O5S <=> a protein containing methylthiolated aspartate: + S-adenosyl-L-homocysteine: C14H20N6O5S  (CCO-CYTOSOL)

141. S-adenosyl-L-methionine:tRNA (cytidine34/5-carboxymethylaminomethyluridine34-2'-O)-methyltransferase (RXN-11865)
   a 5-carboxymethylaminomethyluridine34 in tRNALeu: + S-adenosyl-L-methionine: C15H23N6O5S <=> a 5-carboxymethylaminomethyl-2'-O-methyluridine34 in tRNALeu: + S-adenosyl-L-homocysteine: C14H20N6O5S + H+: H  (CCO-CYTOSOL)

142. 7-methylguanine transfer ribonucleate methylase (TRNA-GUANINE-N7--METHYLTRANSFERASE-RXN)
   guanine46 in tRNA: + S-adenosyl-L-methionine: C15H23N6O5S <=> N7-methylguanine46 in tRNA: + S-adenosyl-L-homocysteine: C14H20N6O5S  (CCO-CYTOSOL)

143. RXN0-5437
   an rRNA: + S-adenosyl-L-methionine: C15H23N6O5S <=> rRNA containing N6,N6-dimethyladenine: + S-adenosyl-L-homocysteine: C14H20N6O5S  (CCO-CYTOSOL)

144. MJ0883 (gene name) (RXN-12458)
   guanine37 in tRNA: + S-adenosyl-L-methionine: C15H23N6O5S <=> N1-methylguanine37 in tRNA: + S-adenosyl-L-homocysteine: C14H20N6O5S + H+: H  (CCO-CYTOSOL)

145. 23S rRNA (pseudouridine1915-N3)-methyltransferase (RXN-11592)
   S-adenosyl-L-methionine: C15H23N6O5S + a 23S rRNA pseudouridine1915: <=> S-adenosyl-L-homocysteine: C14H20N6O5S + a 23S rRNA N3-methylpseudouridine1915: + H+: H  (CCO-CYTOSOL)

146. S-adenosyl-L-methionine:tRNA1Val (adenine37-N6)-methyltransferase (RXN-12480)
   S-adenosyl-L-methionine: C15H23N6O5S + adenine37 in tRNA1val: <=> S-adenosyl-L-homocysteine: C14H20N6O5S + N6-methyladenine37 in tRNA1val: + H+: H  (CCO-CYTOSOL)

147. RXN0-5063
   N-6-isopentyl adenosine-37 tRNA: + 2 S-adenosyl-L-methionine: C15H23N6O5S + S-sulfanyl-[acceptor]: <=> 2-methylthio-N-6-isopentyl adenosine-37 tRNA: + S-adenosyl-L-homocysteine: C14H20N6O5S + L-methionine: C5H11NO2S + 5'-deoxyadenosine: C10H13N5O3 + an unsulfurated sulfur acceptor: + H+: H  (CCO-CYTOSOL)

148. 2.1.1.34-RXN (_2.1.1.34-RXN)
   a guanosine18 in tRNA: + S-adenosyl-L-methionine: C15H23N6O5S <=> a 2'-O-methylguanosine18 in tRNA: + S-adenosyl-L-homocysteine: C14H20N6O5S + H+: H  (CCO-CYTOSOL)

149. RXN0-6576
   tellurite: O3Te + S-adenosyl-L-methionine: C15H23N6O5S <=> methanetelluronate: CH3O3Te + S-adenosyl-L-homocysteine: C14H20N6O5S  (CCO-CYTOSOL)

150. DNA (cytosine-5-)-methyltransferase (DNA-CYTOSINE-5--METHYLTRANSFERASE-RXN)
   a cytosine in DNA: + S-adenosyl-L-methionine: C15H23N6O5S <=> a DNA 5-methylcytosine: + S-adenosyl-L-homocysteine: C14H20N6O5S + H+: H  (CCO-CYTOSOL)

151. S-adenosyl-L-methionine:tRNA (cytidine32/uridine32-2'-O)-methyltransferase (RXN-11867)
   a uridine32 in tRNA: + S-adenosyl-L-methionine: C15H23N6O5S <=> a 2-O-methyluridine32 in tRNA: + S-adenosyl-L-homocysteine: C14H20N6O5S + H+: H  (CCO-CYTOSOL)

152. RXN0-5311
   an rRNA: + S-adenosyl-L-methionine: C15H23N6O5S <=> rRNA containing 2-methyladenine: + S-adenosyl-L-homocysteine: C14H20N6O5S  (CCO-CYTOSOL)

153. RXN-13873
   cyclic ADP-ribose: C15H20N5O13P2 + H2O: H2O <=> ADP-D-ribose: C15H21N5O14P2 + H+: H  (CCO-CYTOSOL)

154. RXN0-7013
   an O-acetyl-ADP-ribose: + H2O: H2O <=> ADP-D-ribose: C15H21N5O14P2 + acetate: C2H3O2  (CCO-CYTOSOL)

155. 2-(acetylamino)-4-O-[2-(acetylamino)-2-deoxy-beta-D-glucopyranosyl]-2-deoxy-D-glucopyranose acetylhydrolase (RXN-11313)
   N,N'-diacetylchitobiose: C16H28N2O11 + H2O: H2O <=> 4-O-(N-acetyl-beta-D-glucosaminyl)-D-glucosamine: C14H27N2O10 + acetate: C2H3O2  (CCO-CYTOSOL)

156. RXN0-5414
   poly-beta-1,6-N-acetyl-D-glucosamine: + H2O: H2O <=> H+: H + partially N-deacetylated poly-beta-1,6-N-acetyl-D-glucosamine: + acetate: C2H3O2  (CCO-CYTOSOL)

157. acetate CoA-transferase (ACECOATRANS-RXN)
   a 2,3,4-saturated fatty acyl CoA: + acetate: C2H3O2 <=> a fatty acid: + acetyl-CoA: C23H34N7O17P3S  (CCO-CYTOSOL)

158. 2.3.1.157-RXN (_2.3.1.157-RXN)
   D-glucosamine 1-phosphate: C6H13NO8P + acetyl-CoA: C23H34N7O17P3S => H+: H + N-acetyl-alpha-D-glucosamine 1-phosphate: C8H14NO9P + coenzyme A: C21H32N7O16P3S  (CCO-CYTOSOL)

159. RXN0-5210
   octyl alpha-D-glucopyranoside: C14H28O6 + UDP-alpha-D-galactofuranose: C15H22N2O17P2 <=> H+: H + octyl beta-1,6-D-galactofuranosyl-alpha-D-glucopyranoside: C20H38O11 + UDP: C9H11N2O12P2  (CCO-CYTOSOL)

160. 2OXOGLUTDECARB-RXN (_2OXOGLUTDECARB-RXN)
   2-oxoglutarate: C5H4O5 + a [2-oxoglutarate dehydrogenase E2 protein] N6-lipoyl-L-lysine: + 2 H+: H => a [2-oxoglutarate dehydrogenase E2 protein] N6-S-succinyldihydrolipoyl-L-lysine: + CO2: CO2  (CCO-CYTOSOL)

161. 2.5.1.64-RXN (_2.5.1.64-RXN)
   H+: H + isochorismate: C10H8O6 + 2-oxoglutarate: C5H4O5 => 2-succinyl-5-enolpyruvyl-6-hydroxy-3-cyclohexene-1-carboxylate: C14H13O9 + CO2: CO2  (CCO-CYTOSOL)

162. 2.7.7.60-RXN (_2.7.7.60-RXN)
   H+: H + 2-C-methyl-D-erythritol-4-phosphate: C5H11O7P + CTP: C9H12N3O14P3 => 4-(cytidine 5'-diphospho)-2-C-methyl-D-erythritol: C14H23N3O14P2 + diphosphate: HO7P2  (CCO-CYTOSOL)

163. 2.7.1.148-RXN (_2.7.1.148-RXN)
   4-(cytidine 5'-diphospho)-2-C-methyl-D-erythritol: C14H23N3O14P2 + ATP: C10H12N5O13P3 => H+: H + 2-phospho-4-(cytidine 5'-diphospho)-2-C-methyl-D-erythritol: C14H22N3O17P3 + ADP: C10H12N5O10P2  (CCO-CYTOSOL)

164. CDP diacylglycerol hydrolase (CDPDIGLYPYPHOSPHA-RXN)
   a CDP-diacylglycerol: + H2O: H2O <=> a 1,2-diacyl-sn-glycerol-3-phosphate: + CMP: C9H12N3O8P + 2 H+: H  (CCO-CYTOSOL)

165. RXN0-5128
   a lipopolysaccharide: C205H362N3O117P5 + CMP-3-deoxy-D-manno-octulosonate: C17H24N3O15P <=> KDOIII-lipopolysaccharide: + CMP: C9H12N3O8P  (CCO-CYTOSOL)

166. RXN0-6549
   bromoacetate: C2H2O2Br + glutathione: C10H16N3O6S <=> H+: H + glutathione-S-acetate: C12H17N3O8S + Br-: Br  (CCO-CYTOSOL)

167. PYRAZIN-RXN
   pyrazinamide: C5H5N3O + H2O: H2O <=> H+: H + pyrazinoate: C5H3N2O2 + ammonia: H3N  (CCO-CYTOSOL)

168. 2.7.7.61-RXN (_2.7.7.61-RXN)
   2'-(5-triphosphoribosyl)-3'-dephospho-CoA: C26H41N7O26P5S + a citrate lyase apo-[acyl-carrier protein]: + 2 H+: H => a citrate lyase holo-[acyl-carrier protein]: + diphosphate: HO7P2  (CCO-CYTOSOL)

169. Reduced ferredoxin:dinitrogen oxidoreductase (ATP-hydrolysing) (RXN0-3283)
   2 H+: H + 2 e-: => H2: H2  (CCO-CYTOSOL)

170. 2.7.8.25-RXN (_2.7.8.25-RXN)
   H+: H + dephospho-CoA: C21H33N7O13P2S + ATP: C10H12N5O13P3 => 2'-(5-triphosphoribosyl)-3'-dephospho-CoA: C26H41N7O26P5S + adenine: C5H5N5  (CCO-CYTOSOL)

171. phosphatidate cytidylyltransferase (RXN0-5515)
   CTP: C9H12N3O14P3 + a 2,3,4-saturated L-phosphatidate: + H+: H => diphosphate: HO7P2 + a CDP-2,3,4-saturated-diacylglycerol:  (CCO-CYTOSOL)

172. GST-RXN
   1-chloro-2,4-dinitrobenzene: C6H3N2O4Cl + glutathione: C10H16N3O6S <=> H+: H + 2,4-dinitrophenyl-S-glutathione: C16H18N5O10S + chloride: Cl  (CCO-CYTOSOL)

173. 3-Chloro-L-alanine chloride-lyase (adding thioglycolate) (ALADEHYDCHLORO-RXN)
   3-chloro-D-alanine: C3H6NO2Cl + thioglycolate: C2H3O2S <=> H+: H + S-carboxymethyl-D-cysteine: C5H8NO4S + chloride: Cl  (CCO-CYTOSOL)

174. N-ribosylpyrimidine nucleosidase (RIBOSYLPYRIMIDINE-NUCLEOSIDASE-RXN)
   a pyrimidine nucleoside: + H2O: H2O + H+: H => D-ribose: C5H10O5 + a pyrimidine base:  (CCO-CYTOSOL)

175. 1.7.2.3-RXN (_1.7.2.3-RXN)
   trimethylamine: C3H10N + 2 an oxidized c-type cytochrome: + H2O: H2O <=> trimethylamine N-oxide: C3H9NO + 2 a reduced c-type cytochrome: + 2 H+: H  (CCO-CYTOSOL)

176. 2.7.7.13-RXN (_2.7.7.13-RXN)
   H+: H + alpha-D-mannose 1-phosphate: C6H11O9P + GTP: C10H12N5O14P3 => GDP-alpha-D-mannose: C16H23N5O16P2 + diphosphate: HO7P2  (CCO-CYTOSOL)

177. GDP-mannose mannosyl hydrolase (GDPMANMANHYDRO-RXN)
   GDP-alpha-D-mannose: C16H23N5O16P2 + H2O: H2O => D-mannose: C6H12O6 + H+: H + GDP: C10H12N5O11P2  (CCO-CYTOSOL)

178. 1.5.1.34-RXN (_1.5.1.34-RXN)
   NAD(P)+: + 5,6,7,8-tetrahydropteridine: C6H8N4 <=> NAD(P)H: + 6,7-dihydropteridine: C6H6N4 + H+: H  (CCO-CYTOSOL)

179. nitric oxide, NAD(P)H2:oxygen oxidoreductase (R621-RXN)
   NAD(P)H: + 2 nitric oxide: NO + 2 oxygen: O2 => NAD(P)+: + 2 nitrate: NO3 + H+: H  (CCO-CYTOSOL)

180. 6PGLUCONDEHYDROG-RXN (_6PGLUCONDEHYDROG-RXN)
   NAD(P)+: + 6-phospho D-gluconate: C6H10O10P => NAD(P)H: + D-ribulose 5-phosphate: C5H9O8P + CO2: CO2  (CCO-CYTOSOL)

181. RXN-13853
   an oxidized nitroaromatic compound: + NAD(P)H: => a reduced nitroaromatic compound: + NAD(P)+:  (CCO-CYTOSOL)

182. Glycerophosphodiester phosphodiesterase (Glycerophosphoserine) (RXN-14136)
   glycerophosphoserine: C6H13NO8P + H2O: H2O <=> sn-glycerol-3-phosphate: C3H7O6P + L-serine: C3H7NO3 + H+: H  (CCO-CYTOSOL)

183. 4-HYDROXYBUTYRATE-DEHYDROGENASE-RXN (_4-HYDROXYBUTYRATE-DEHYDROGENASE-RXN)
   NAD+: C21H26N7O14P2 + 4-hydroxybutanoate: C4H7O3 <=> H+: H + NADH: C21H27N7O14P2 + succinate semialdehyde: C4H5O3  (CCO-CYTOSOL)

184. 1.5.1.20-RXN (_1.5.1.20-RXN)
   5-methyl-tetrahydrofolate: C20H23N7O6 + NAD+: C21H26N7O14P2 <=> 5,10-methylenetetrahydrofolate: C20H21N7O6 + H+: H + NADH: C21H27N7O14P2  (CCO-CYTOSOL)

185. 3-CH3-2-OXOBUTANOATE-OH-CH3-XFER-RXN (_3-CH3-2-OXOBUTANOATE-OH-CH3-XFER-RXN)
   H2O: H2O + 3-methyl-2-oxobutanoate: C5H7O3 + 5,10-methylenetetrahydrofolate: C20H21N7O6 <=> 2-dehydropantoate: C6H9O4 + tetrahydrofolate: C19H21N7O6  (CCO-CYTOSOL)

186. RXN0-5101
   2 H+: H + N-ethylmaleimide: C6H7NO2 <=> N-ethylsuccinimide: C6H9NO2  (CCO-CYTOSOL)

187. 3-OCTAPRENYL-4-OHBENZOATE-DECARBOX-RXN (_3-OCTAPRENYL-4-OHBENZOATE-DECARBOX-RXN)
   H+: H + 3-octaprenyl-4-hydroxybenzoate: C47H69O3 => 2-octaprenylphenol: C46H70O + CO2: CO2  (CCO-CYTOSOL)

188. RXN0-6359
   S-sulfanyl-[acceptor]: + hydrogen cyanide: CHN <=> an unsulfurated sulfur acceptor: + thiocyanate: CNS + 2 H+: H  (CCO-CYTOSOL)

189. 4.3.1.17-RXN (_4.3.1.17-RXN)
   L-serine: C3H7NO3 => H+: H + pyruvate: C3H3O3 + ammonia: H3N  (CCO-CYTOSOL)

190. (4S)-4-hydroxy-2-oxoglutarate glyoxylate-lyase (pyruvate-forming) (RXN-13990)
   L-4-hydroxy-2-keto-glutarate: C5H4O6 <=> glyoxylate: C2HO3 + pyruvate: C3H3O3  (CCO-CYTOSOL)

191. 4OH2OXOGLUTARALDOL-RXN (_4OH2OXOGLUTARALDOL-RXN)
   4-hydroxy-2-oxoglutarate: C5H4O6 <=> glyoxylate: C2HO3 + pyruvate: C3H3O3  (CCO-CYTOSOL)

192. RXN0-6717
   phosphoenolpyruvate: C3H2O6P + PTS enzyme I: <=> pyruvate: C3H3O3 + PTS enzyme I - phosphorylated:  (CCO-CYTOSOL)

193. RXN0-6718
   PTS enzyme I - phosphorylated: + HPr: <=> HPr - phosphorlyated: + PTS enzyme I:  (CCO-CYTOSOL)

194. L-cysteine:tRNA sulfurtransferase (TRNA-S-TRANSFERASE-RXN)
   'activated' tRNA: + L-cysteine: C3H7NO2S <=> L-serine: C3H7NO3 + tRNA containing a thionucleotide:  (CCO-CYTOSOL)

195. 2,3-dihydroxybenzoate:L-serine ligase (ENTMULTI-RXN)
   6 ATP: C10H12N5O13P3 + 3 L-serine: C3H7NO3 + 3 2,3-dihydroxybenzoate: C7H5O4 => 3 H+: H + 6 diphosphate: HO7P2 + 6 AMP: C10H12N5O7P + enterobactin: C30H27N3O15  (CCO-CYTOSOL)

196. Enterochelin Esterase (RXN0-1661)
   enterobactin: C30H27N3O15 + 3 H2O: H2O => 3 H+: H + 3 N-(2,3-dihydroxybenzoyl)-L-serine: C10H10NO6  (CCO-CYTOSOL)

197. TORT-RXN
   trimethylamine N-oxide: C3H9NO + periplasmic sensory protein associated with the TorRS two-component regulatory system: <=> TorT-TMAO:  (CCO-CYTOSOL)

198. 2.4.1.56-RXN (_2.4.1.56-RXN)
   a lipopolysaccharide: C205H362N3O117P5 + UDP-N-acetyl-alpha-D-glucosamine: C17H25N3O17P2 <=> a N-acetyl-alpha-D-glucosaminyl-lipopolysaccharide: + UDP: C9H11N2O12P2  (CCO-CYTOSOL)

199. 2.4.1.58-RXN (_2.4.1.58-RXN)
   UDP-D-glucose: C15H22N2O17P2 + a lipopolysaccharide: C205H362N3O117P5 <=> a D-glucosyl-lipopolysaccharide: + UDP: C9H11N2O12P2  (CCO-CYTOSOL)

200. RXN0-5413
   UDP-N-acetyl-alpha-D-glucosamine: C17H25N3O17P2 <=> poly-beta-1,6-N-acetyl-D-glucosamine: + UDP: C9H11N2O12P2  (CCO-CYTOSOL)

201. 2.3.1.180-RXN (_2.3.1.180-RXN)
   acetyl-CoA: C23H34N7O17P3S + a malonyl-[acp]: => an acetoacetyl-[acp]: + coenzyme A: C21H32N7O16P3S + CO2: CO2  (CCO-CYTOSOL)